peptidoglycan recycling I in an organism or community that the file does not name
Subsystem of bin_216 (David-Lee86/min-com-choc), a genome-scale metabolic model of an organism or community that the file does not name. It holds 12 reactions and 15 genes.

reaction | equation | compartment | EC | gene rule | PMID
RXN0-5225: N-acetylmuramic acid L-alanine amidase | GlcNAc-1,6-anhMurNAc-L-Ala-γ-D-Glu-DAP-D-Ala + H2O → N-acetyl-β-D-glucosamine-1,6-anhydro-N-acetyl-β-D-muramate + L-alanyl-γ-D-glutamyl-meso-2,6-diaminopimeloyl-D-alanine | cytosol | - | (bin_216_contig7_154757_155287_+) or (bin_216_contig7_154539_154760_+) | -
RXN0-5226 | N-acetyl-β-D-glucosamine-1,6-anhydro-N-acetyl-β-D-muramate + H2O → N-acetyl-β-D-glucosamine + 1,6-anhydro-N-acetyl-β-muramate | cytosol | - | - | -
RXN0-4621: ATP:1,6-anhydro-N-acetyl-beta-muramate 6-phosphotransferase | 1,6-anhydro-N-acetyl-β-muramate + ATP + H2O → H+ + N-acetyl-D-muramate 6-phosphate + ADP | cytosol | - | - | -
RXN0-4641: MurNAc-6-P etherase | N-acetyl-D-muramate 6-phosphate + H2O ⇌ N-acetyl-D-glucosamine 6-phosphate + (R)-lactate | cytosol | - | (bin_216_contig4_112808_113185_+) or (bin_216_contig4_112296_112739_+) | -
NAG6PDEACET-RXN: N-Acetyl-D-glucosamine-6-phosphate amidohydrolase | N-acetyl-D-glucosamine 6-phosphate + H2O → D-glucosamine 6-phosphate + acetate | cytosol | - | bin_216_contig8_266184_267320_- | -
5.4.2.10-RXN: D-Glucosamine 1-phosphate 1,6-phosphomutase | D-glucosamine 6-phosphate ⇌ α-D-glucosamine 1-phosphate | cytosol | - | (bin_216_contig5_60615_60935_-) or (bin_216_contig5_60959_61963_-) | -
2.3.1.157-RXN: Acetyl-CoA:D-glucosamine-1-phosphate N-acetyltransferase | acetyl-CoA + α-D-glucosamine 1-phosphate → N-acetyl-α-D-glucosamine 1-phosphate + CoA + H+ | cytosol | - | (bin_216_contig11_26294_26854_+) or (bin_216_contig11_26899_27702_+) | -
NAG1P-URIDYLTRANS-RXN: UTP:N-acetyl-alpha-D-glucosamine-1-phosphate uridylyltransferase | UTP + N-acetyl-α-D-glucosamine 1-phosphate + H+ → UDP-N-acetyl-α-D-glucosamine + diphosphate | cytosol | - | (bin_216_contig11_26294_26854_+) or (bin_216_contig11_26899_27702_+) | -
UDPNACETYLGLUCOSAMENOLPYRTRANS-RXN: Phosphoenolpyruvate:UDP-N-acetyl-D-glucosamine | UDP-N-acetyl-α-D-glucosamine + phosphoenolpyruvate → UDP-N-acetyl-α-D-glucosamine-enolpyruvate + phosphate | cytosol | - | (bin_216_contig11_43389_44045_+) or (bin_216_contig11_42784_43302_+) or (bin_216_contig10_135250_136281_+) or (bin_216_contig10_134972_135199_+) | -
UDPNACETYLMURAMATEDEHYDROG-RXN: UDP-N-acetylmuramate:NADP+ oxidoreductase | H+ + NADPH + UDP-N-acetyl-α-D-glucosamine-enolpyruvate → NADP+ + UDP-N-acetyl-α-D-muramate | cytosol | - | (bin_216_contig5_67145_67441_-) or (bin_216_contig5_67420_68049_-) | -
RXN0-2361 | UDP-N-acetyl-α-D-muramate + L-alanyl-γ-D-glutamyl-meso-diaminopimelate + ATP → H+ + UDP-N-acetyl-α-D-muramoyl-L-alanyl-γ-D-glutamyl-meso-2,6-diaminopimelate + ADP + phosphate | cytosol | - | - | -
RXN0-5227: L-lysyl-D-alanine carboxypeptidase | L-alanyl-γ-D-glutamyl-meso-2,6-diaminopimeloyl-D-alanine + H2O → L-alanyl-γ-D-glutamyl-meso-diaminopimelate + D-alanine | cytosol | - | - | -